KBase model GCF_900086555.1: Glycine, serine and threonine metabolism
Organism: Neisseria weaveri
17 reactions and 18 genes.
The model file names no subsystems; reactions are grouped by the subsystem or pathway that their identifiers have in BiGG, VMH, KEGG or MetaCyc, so a group may be only a fragment of its pathway.

- ATP + L-Aspartate <-> ADP + 4-Phospho-L-aspartate in the cytosol. ATP:L-aspartate 4-phosphotransferase (EC 2.7.2.4), encoded by A8Q77_RS06370. KEGG R00480.
- NADPH + H+ + 4-Phospho-L-aspartate -> NADP + Phosphate + L-Aspartate4-semialdehyde in the cytosol. L-Aspartate-4-semialdehyde:NADP+ oxidoreductase (phosphorylating) (EC 1.2.1.11), encoded by A8Q77_RS03235. KEGG R02291.
- NAD + L-Homoserine <-> NADH + H+ + L-Aspartate4-semialdehyde in the cytosol. L-Homoserine:NAD+ oxidoreductase (EC 1.1.1.3), encoded by A8Q77_RS02065. KEGG R01773.
- NADP + L-Homoserine <-> NADPH + H+ + L-Aspartate4-semialdehyde in the cytosol. L-Homoserine:NADP+ oxidoreductase (EC 1.1.1.3), encoded by A8Q77_RS02065. KEGG R01775.
- ATP + Glycerate <-> ADP + H+ + 3-Phosphoglycerate in the cytosol. ATP:(R)-glycerate 3-phosphotransferase (EC 2.7.1.31), encoded by A8Q77_RS03870. KEGG R01514.
- NAD + 3-Phosphoglycerate -> NADH + H+ + 3-Phosphonooxypyruvate in the cytosol. 3-Phospho-D-glycerate:NAD+ 2-oxidoreductase (EC 1.1.1.95), no gene assigned. KEGG R01513.
- 2-Oxoglutarate + phosphoserine <-> L-Glutamate + 3-Phosphonooxypyruvate in the cytosol. 3-Phosphoserine:2-oxoglutarate aminotransferase (EC 2.6.1.52), encoded by A8Q77_RS06985. KEGG R04173.
- H2O + O2 + Glycine -> NH3 + H2O2 + Glyoxalate in the cytosol. glycine:oxygen oxidoreductase (deaminating) (EC 1.4.3.19, 1.4.3.2, 1.4.3.3), encoded by A8Q77_RS08145. KEGG R00366.
- ATP + L-Homoserine <-> ADP + H+ + O-Phospho-L-homoserine in the cytosol. ATP:L-homoserine O-phosphotransferase (EC 2.7.1.39), encoded by A8Q77_RS07290. KEGG R01771.
- H2O + O-Phospho-L-homoserine -> Phosphate + L-Threonine in the cytosol. O-phospho-L-homoserine phosphate-lyase (adding water;L-threonine-forming) (EC 4.2.3.1, 4.2.99.2), encoded by A8Q77_RS02405. KEGG R01466.
- L-Threonine -> NH3 + 2-Oxobutyrate in the cytosol. L-threonine ammonia-lyase (2-oxobutanoate-forming) (EC 4.3.1.19), encoded by A8Q77_RS05365. KEGG R00996.
- H2O + phosphoserine -> Phosphate + L-Serine in the cytosol. O-phospho-L-serine phosphohydrolase (EC 3.1.3.3), encoded by A8Q77_RS00800 and A8Q77_RS02100. KEGG R00582.
- H2O + Glycine + 5-10-Methylenetetrahydrofolate <-> L-Serine + Tetrahydrofolate in the cytosol. 5,10-Methylenetetrahydrofolate:glycine hydroxymethyltransferase (EC 2.1.2.1), encoded by A8Q77_RS05390. KEGG R00945.
- L-Serine + Indoleglycerol phosphate -> H2O + L-Tryptophan + Glyceraldehyde3-phosphate in the cytosol. L-serine hydro-lyase [adding 1-C-(indol-3-yl)glycerol 3-phosphate; L-tryptophan and glyceraldehyde-3-phosphate-forming] (EC 4.2.1.20), encoded by A8Q77_RS05730 and A8Q77_RS05510. KEGG R02722.
- Tetrahydrofolate + S-Aminomethyldihydrolipoylprotein -> NH3 + 5-10-Methylenetetrahydrofolate + Dihydrolipolprotein in the cytosol. S-aminomethyldihydrolipoylprotein:(6S)-tetrahydrofolate aminomethyltransferase (ammonia-forming) (EC 2.1.2.10), encoded by A8Q77_RS06160 and A8Q77_RS06145. KEGG R04125.
- NAD + Dihydrolipolprotein <-> NADH + H+ + Lipoylprotein in the cytosol. dihydrolipoylprotein:NAD+ oxidoreductase (EC 1.8.1.4), encoded by A8Q77_RS06820 or (A8Q77_RS06145 and A8Q77_RS06110) or A8Q77_RS06145. KEGG R03815.
- Glycine + H+ + Lipoylprotein -> CO2 + S-Aminomethyldihydrolipoylprotein in the cytosol. glycine:lipoylprotein oxidoreductase (decarboxylating and acceptor-aminomethylating) (EC 1.4.4.2), encoded by A8Q77_RS06110. KEGG R03425.